Path2Models BMID000000142485: Glycerolipid metabolism
Organism: Mycoplasma mycoides subsp. mycoides SC (strain Gladysdale)
5 reactions and 6 genes.
The model assigns no subsystems; reactions are grouped by the KEGG pathway of their KEGG reaction, so a group may be only a fragment of its pathway. Arrows are two-way because the pipeline did not curate directions.

- a 1,2-diacylglycerol-3-phosphate + CoA <=> 1-acyl-sn-glycerol 3-phosphate + acyl-CoA in the intracellular. acyl-CoA:1-acyl-sn-glycerol-3-phosphate 2-O-acyltransferase (EC 2.3.1.51), encoded by MMS_A0636. KEGG R02241.
- CoA + 1-acyl-sn-glycerol 3-phosphate <=> acyl-CoA + sn-glycerol 3-phosphate(2-) in the intracellular. acyl-CoA:sn-glycerol-3-phosphate 1-O-acyltransferase (EC 2.3.1.15), encoded by MMS_A0128 or MMS_A0528. KEGG R00851.
- H(+) + sn-glycerol 3-phosphate(2-) + ADP <=> ATP + alditol in the intracellular. ATP:glycerol 3-phosphotransferase (EC 2.7.1.30), encoded by MMS_A0291. KEGG R00847.
- H2O + sn-glycerol 3-phosphate(2-) <=> alditol + phosphate in the intracellular. sn-glycerol-3-phosphate phosphohydrolase (EC 3.1.3.21), encoded by MMS_A0291. KEGG R00841.
- H(+) + ADP + glycerone phosphate <=> ATP + glycerone in the intracellular. ATP:glycerone phosphotransferase (EC 2.7.1.29), encoded by MMS_A0308 or MMS_A0818. KEGG R01011.

Genes: MMS_A0636, MMS_A0128, MMS_A0528, MMS_A0308, MMS_A0818, MMS_A0291